Aromatic Compounds Degradation, Gallic acid Metabolism in an organism or community that the file does not name
Subsystem of 868 (emmaatlls/git_repository_emma), a genome-scale metabolic model of an organism or community that the file does not name. It holds 4 reactions and 3 genes.
The model file names no subsystems; reactions are grouped by the subsystem or pathway that their identifiers have in BiGG, VMH, KEGG or MetaCyc, so a group may be only a fragment of its pathway.

1. Gallic acid dioxygenase
   Gallic acid + O2 => 2 H+ + 4-oxalomesaconate (keto form)  (cytosol)
   Genes: NCJNGA_02186

2. 4 oxalmesaconate isomerase, EC 5.3.3.10
   4-oxalomesaconate (keto form) <=> 4-Carboxy-2-hydroxyhexa-2,4-dienedioate  (cytosol)
   Genes: NCJNGA_04330

3. 4 oxalmesaconate hydratase, EC 4.2.1.80
   H2O + 4-Carboxy-2-hydroxyhexa-2,4-dienedioate => 4-oxalcitromalate  (cytosol)

4. 4 oxalcitromalate aldolase, EC 4.1.3.17
   4-oxalcitromalate => Oxaloacetate + Pyruvate  (cytosol)
   Genes: NCJNGA_02175

Genes: NCJNGA_02186, NCJNGA_02175, NCJNGA_04330